De Novo Triacylglycerol Biosynthesis TG(16:0/20:5(5Z,8Z,11Z,14Z,17Z)/22:1(13Z)) (SMP0074169, PW075185)

Organism: Bos taurus
Category: Metabolic
Propagated by homology from PW019056

Reactions:
1. NADH + Dihydroxyacetone phosphate + Hydrogen Ion => NAD + Glycerol 3-phosphate; catalysed by Glycerol-3-phosphate dehydrogenase [NAD(+)], cytoplasmic (GPD1)
2. Palmityl-CoA + Glycerol 3-phosphate => Coenzyme A + LPA(16:0/0:0); catalysed by Dihydroxyacetone phosphate acyltransferase (GNPAT)
3. Transport: LPA(16:0/0:0) [Mitochondrial Outer Membrane] => LPA(16:0/0:0) [Endoplasmic Reticulum Membrane]
4. Eicosapentaenoyl-CoA + LPA(16:0/0:0) => Coenzyme A + PA(16:0/20:5(5Z,8Z,11Z,14Z,17Z)); catalysed by 1-acyl-sn-glycerol-3-phosphate acyltransferase alpha (AGPAT1)
5. Water + PA(16:0/20:5(5Z,8Z,11Z,14Z,17Z)) => DG(16:0/20:5(5Z,8Z,11Z,14Z,17Z)/0:0) + Phosphate; catalysed by Lipin 1 (LPIN1)
6. DG(16:0/20:5(5Z,8Z,11Z,14Z,17Z)/0:0) + Erucoyl-CoA => Coenzyme A + TG(16:0/20:5(5Z,8Z,11Z,14Z,17Z)/22:1(13Z)); catalysed by Diacylglycerol O-acyltransferase 1 (DGAT1)

Linked pathways:
Glycolysis via Dihydroxyacetone phosphate

Proteins:
Glycerol-3-phosphate dehydrogenase [NAD(+)], cytoplasmic (GPD1, Q5EA88); Dihydroxyacetone phosphate acyltransferase (GNPAT, A4IF87); Lipin 1 (LPIN1, E1BPE8); Diacylglycerol O-acyltransferase 1 (DGAT1, Q8MK44); 1-acyl-sn-glycerol-3-phosphate acyltransferase alpha (AGPAT1, Q95JH2)

Metabolites:
Coenzyme A; DG(16:0/20:5(5Z,8Z,11Z,14Z,17Z)/0:0); Dihydroxyacetone phosphate; Eicosapentaenoyl-CoA; Erucoyl-CoA; Glycerol 3-phosphate; Hydrogen Ion; LPA(16:0/0:0); NAD; NADH; PA(16:0/20:5(5Z,8Z,11Z,14Z,17Z)); Palmityl-CoA; Phosphate; TG(16:0/20:5(5Z,8Z,11Z,14Z,17Z)/22:1(13Z)); Water

Description:
A triglyceride (TG, triacylglycerol, TAG, or triacylglyceride) is an ester derived from glycerol and three fatty acids. Triglycerides are the main constituents of body fat in humans and other animals, as well as vegetable fat. They are also present in the blood to enable the bidirectional transference of adipose fat and blood glucose from the liver, and are a major component of human skin oils (Wikipedia). De novo biosynthesis of triglycerides is also known as the phosphatidic acid pathway, and it is mainly associated with the liver and adipose tissue. All membrane-localized enzymes are coloured dark green in the image. First, dihydroxyacetone phosphate (or glycerone phosphate) from glycolysis is used by the cytosolic enzyme glycerol-3-phosphate dehydrogenase [NAD(+)] to synthesize sn-glycerol 3-phosphate. Second, the mitochondrial outer membrane enzyme glycerol-3-phosphate acyltransferase esterifies an acyl-group to the sn-1 position of sn-glycerol 3-phosphate to form 1-acyl-sn-glycerol 3-phosphate (lysophosphatidic acid or LPA). The next three steps are localized to the endoplasmic reticulum membrane. The enzyme 1-acyl-sn-glycerol-3-phosphate acyltransferase converts LPA into phosphatidic acid (1,2-diacyl-sn-glycerol 3-phosphate) by esterifying an acyl-group to the sn-2 position of the glycerol backbone. Next, magnesium-dependent phosphatidate phosphatase catalyzes the conversion of phosphatidic acid into diacylglycerol. Last, the enzyme diacylglycerol O-acyltransferase synthesizes triacylglycerol from diacylglycerol and a fatty acyl-CoA.

References:
PMID 8944226